Biosynthesis of secondary metabolites - Saccharolobus sp. E5-1-F (part 2 of 2)
KEGG pathway sule01110
Organism: Saccharolobus sp. E5-1-F (Prokaryotes > Archaea > Thermoproteota > Saccharolobus)
Genes are placed on KEGG's reference pathway by orthology. The organism may not use every step.

Further reactions:
* L-Methionine <=> S-Adenosyl-L-methionine. Orthophosphate + Diphosphate + S-Adenosyl-L-methionine <=> ATP + L-Methionine + H2O (R00177, EC 2.5.1.6). Catalysed by S-adenosylmethionine synthetase: GFS03_10620.
* L-Aspartate 4-semialdehyde <=> (2S,4S)-4-Hydroxy-2,3,4,5-tetrahydrodipicolinate. L-Aspartate 4-semialdehyde + Pyruvate <=> (2S,4S)-4-Hydroxy-2,3,4,5-tetrahydrodipicolinate + H2O (R10147, EC 4.3.3.7). Catalysed by 4-hydroxy-tetrahydrodipicolinate synthase: GFS03_01965, GFS03_12325, GFS03_12505.
* 3-Methyl-2-oxobutanoic acid <=> 2-Dehydropantoate. 5,10-Methylenetetrahydrofolate + 3-Methyl-2-oxobutanoic acid + H2O <=> Tetrahydrofolate + 2-Dehydropantoate (R01226, EC 2.1.2.11). Catalysed by 3-methyl-2-oxobutanoate hydroxymethyltransferase: panB (GFS03_02505).
* L-Arogenate <=> L-Phenylalanine. L-Arogenate <=> L-Phenylalanine + H2O + CO2 (R00691, EC 4.2.1.51). Catalysed by prephenate dehydratase: GFS03_10380.
* Acetyl-CoA <=> Malonyl-CoA. ATP + Acetyl-CoA + HCO3- <=> ADP + Orthophosphate + Malonyl-CoA (R00742, EC 6.4.1.2). Catalysed by acetyl-CoA/propionyl-CoA carboxylase: GFS03_02820; acetyl-CoA/propionyl-CoA carboxylase: GFS03_02810; biotin carboxyl carrier protein: GFS03_02815.
* Acetate <=> Acetyl-CoA. ATP + Acetate + CoA <=> AMP + Diphosphate + Acetyl-CoA (R00235, EC 6.2.1.1). Catalysed by acetyl-CoA synthetase: GFS03_01700, GFS03_04995, GFS03_05225, GFS03_05795, GFS03_05845, GFS03_05935, GFS03_05980, acs (GFS03_13135).
* Propanoyl-CoA + Acetyl-CoA <=> 2-Methylacetoacetyl-CoA. Propanoyl-CoA + Acetyl-CoA <=> CoA + 2-Methylacetoacetyl-CoA (R00927, EC 2.3.1.16). Catalysed by acetyl-CoA acyltransferase: GFS03_03000.
* Malonyl-CoA <=> Dodecanoyl-[acyl-carrier protein]. Malonyl-CoA + Acetyl-CoA <=> Dodecanoyl-[acyl-carrier protein] (R11671). Catalysed by 3-oxoacyl-[acyl-carrier protein] reductase: GFS03_01975, GFS03_02045, GFS03_03015, GFS03_05465, GFS03_07025, fabG (GFS03_12135).
* L-Aspartate <=> Oxaloacetate. L-Aspartate + 2-Oxoglutarate <=> Oxaloacetate + L-Glutamate (R00355, EC 2.6.1.1). Catalysed by aspartate aminotransferase: GFS03_07415.
* Glycerone phosphate <=> sn-Glycerol 1-phosphate. sn-Glycerol 1-phosphate + NAD+ <=> Glycerone phosphate + NADH + H+ (R05679, EC 1.1.1.261). Catalysed by glycerol-1-phosphate dehydrogenase [NAD(P)+]: GFS03_07730.
* sn-Glycerol 1-phosphate <=> 3-(O-Geranylgeranyl)-sn-glycerol 1-phosphate. Geranylgeranyl diphosphate + sn-Glycerol 1-phosphate <=> Diphosphate + 3-(O-Geranylgeranyl)-sn-glycerol 1-phosphate (R04158, EC 2.5.1.41). Catalysed by phosphoglycerol geranylgeranyltransferase: GFS03_10290.
* 3-(O-Geranylgeranyl)-sn-glycerol 1-phosphate <=> 2,3-Bis-(O-geranylgeranyl)-sn-glycerol 1-phosphate. Geranylgeranyl diphosphate + 3-(O-Geranylgeranyl)-sn-glycerol 1-phosphate <=> Diphosphate + 2,3-Bis-(O-geranylgeranyl)-sn-glycerol 1-phosphate (R04520, EC 2.5.1.42). Catalysed by geranylgeranylglycerol-phosphate geranylgeranyltransferase: GFS03_08810.
* 2,3-Bis-(O-geranylgeranyl)-sn-glycerol 1-phosphate <=> CDP-2,3-bis-(O-geranylgeranyl)-sn-glycerol. CTP + 2,3-Bis-(O-geranylgeranyl)-sn-glycerol 1-phosphate <=> Diphosphate + CDP-2,3-bis-(O-geranylgeranyl)-sn-glycerol (R08966, EC 2.7.7.67). Catalysed by CDP-2,3-bis-(O-geranylgeranyl)-sn-glycerol synthase: GFS03_07630.
* 2,3-Bis-(O-geranylgeranyl)-sn-glycerol 1-phosphate <=> 2,3-Bis-(O-phytanyl)-sn-glycerol 1-phosphate. 2,3-Bis-(O-phytanyl)-sn-glycerol 1-phosphate + 8 NAD+ <=> 2,3-Bis-(O-geranylgeranyl)-sn-glycerol 1-phosphate + 8 NADH + 8 H+ (R10325, EC 1.3.1.101). Catalysed by digeranylgeranylglycerophospholipid reductase: GFS03_02305.
* 2,3-Bis-(O-geranylgeranyl)-sn-glycerol 1-phosphate <=> 2,3-Bis-(O-phytanyl)-sn-glycerol 1-phosphate. 2,3-Bis-(O-phytanyl)-sn-glycerol 1-phosphate + 8 NADP+ <=> 2,3-Bis-(O-geranylgeranyl)-sn-glycerol 1-phosphate + 8 NADPH + 8 H+ (R10326, EC 1.3.1.101). Catalysed by digeranylgeranylglycerophospholipid reductase: GFS03_02305.
* 2,3-Bis-(O-geranylgeranyl)-sn-glycerol 1-phosphate <=> 2,3-Bis-(O-phytanyl)-sn-glycerol 1-phosphate. 2,3-Bis-(O-phytanyl)-sn-glycerol 1-phosphate + Acceptor <=> 2,3-Bis-(O-geranylgeranyl)-sn-glycerol 1-phosphate + Reduced acceptor (R10331, EC 1.3.7.11). Catalysed by digeranylgeranylglycerophospholipid reductase: GFS03_02305.
* Glycerone phosphate <=> sn-Glycerol 1-phosphate. sn-Glycerol 1-phosphate + NADP+ <=> Glycerone phosphate + NADPH + H+ (R05680, EC 1.1.1.261). Catalysed by glycerol-1-phosphate dehydrogenase [NAD(P)+]: GFS03_07730.
* Pyruvate <=> Phosphoenolpyruvate. ATP + Pyruvate + H2O <=> AMP + Phosphoenolpyruvate + Orthophosphate (R00199, EC 2.7.9.2). Catalysed by pyruvate, water dikinase: ppsA (GFS03_07470).
* Pyruvate <=> Phosphoenolpyruvate. ATP + Pyruvate <=> ADP + Phosphoenolpyruvate (R00200, EC 2.7.1.40). Catalysed by pyruvate kinase: pyk (GFS03_06985).
* Pyruvate <=> Acetyl-CoA. Pyruvate + CoA + NAD+ <=> Acetyl-CoA + CO2 + NADH + H+ (R00209, EC 1.2.1.104). Catalysed by dihydrolipoyl dehydrogenase: GFS03_01235, GFS03_06345.
* Pyruvate <=> Acetyl-CoA. 2 Reduced ferredoxin + Acetyl-CoA + CO2 + 2 H+ <=> 2 Oxidized ferredoxin + Pyruvate + CoA (R01196, EC 1.2.7.1, 1.2.7.11). Catalysed by pyruvate ferredoxin oxidoreductase alpha subunit: GFS03_00330, GFS03_03275; pyruvate ferredoxin oxidoreductase beta subunit: GFS03_00335, GFS03_03270, GFS03_03420; pyruvate ferredoxin oxidoreductase delta subunit: GFS03_00325, GFS03_03280, GFS03_03430; pyruvate ferredoxin oxidoreductase gamma subunit: GFS03_00320, GFS03_03435; 2-oxoglutarate/2-oxoacid ferredoxin oxidoreductase subunit alpha: GFS03_00095; 2-oxoglutarate/2-oxoacid ferredoxin oxidoreductase subunit beta: GFS03_00090.
* Oxaloacetate <=> Phosphoenolpyruvate. GTP + Oxaloacetate <=> GDP + Phosphoenolpyruvate + CO2 (R00431, EC 4.1.1.32). Catalysed by phosphoenolpyruvate carboxykinase (GTP): GFS03_03210.
* Oxaloacetate <=> Phosphoenolpyruvate. ITP + Oxaloacetate <=> IDP + Phosphoenolpyruvate + CO2 (R00726, EC 4.1.1.32). Catalysed by phosphoenolpyruvate carboxykinase (GTP): GFS03_03210.
* 4-Coumarate <=> 4-Hydroxystyrene. 4-Coumarate <=> 4-Hydroxystyrene + CO2 (R02952, EC 4.1.1.102). Catalysed by flavin prenyltransferase: GFS03_09385.
* L-Tyrosine <=> 3-(4-Hydroxyphenyl)pyruvate. L-Tyrosine + 2-Oxoglutarate <=> 3-(4-Hydroxyphenyl)pyruvate + L-Glutamate (R00734, EC 2.6.1.1, 2.6.1.9). Catalysed by aspartate aminotransferase: GFS03_07415; histidinol-phosphate aminotransferase: hisC, GFS03_09315.
* Geranylgeranyl diphosphate <=> all-trans-Hexaprenyl diphosphate. Geranylgeranyl diphosphate + 2 Isopentenyl diphosphate <=> all-trans-Hexaprenyl diphosphate + 2 Diphosphate (R09246, EC 2.5.1.82). Catalysed by hexaprenyl diphosphate synthase: GFS03_02260.
* Menaquinone <=> Menaquinol. Menaquinone + H+ + NADH <=> Menaquinol + NAD+ (R02964, EC 1.6.5.2). Catalysed by NAD(P)H dehydrogenase (quinone): wrbA (GFS03_11970).
* Phylloquinol <=> Phylloquinone. Phylloquinone + NADH + H+ <=> Phylloquinol + NAD+ (R03816, EC 1.6.5.2). Catalysed by NAD(P)H dehydrogenase (quinone): wrbA.
* 2-Oxoglutarate <=> Succinyl-CoA. 2 Reduced ferredoxin + Succinyl-CoA + CO2 + 2 H+ <=> 2 Oxidized ferredoxin + 2-Oxoglutarate + CoA (R01197, EC 1.2.7.11, 1.2.7.3). Catalysed by 2-oxoglutarate/2-oxoacid ferredoxin oxidoreductase subunit alpha: GFS03_00095; 2-oxoglutarate/2-oxoacid ferredoxin oxidoreductase subunit beta: GFS03_00090.
* 2-Oxoglutarate <=> Succinyl-CoA. 2-Oxoglutarate + CoA + NAD+ <=> Succinyl-CoA + CO2 + NADH + H+ (R08549, EC 1.2.1.105). Catalysed by dihydrolipoyl dehydrogenase: GFS03_01235, GFS03_06345.
* Heme <=> Heme O. Heme + H2O + trans,trans-Farnesyl diphosphate <=> Heme O + Diphosphate (R07411, EC 2.5.1.141). Catalysed by heme o synthase: GFS03_08470.
* 3-Phospho-D-glycerate <=> 3-Phospho-D-glyceroyl phosphate. ATP + 3-Phospho-D-glycerate <=> ADP + 3-Phospho-D-glyceroyl phosphate (R01512, EC 2.7.2.3). Catalysed by phosphoglycerate kinase: pgk (GFS03_08970).
* 3-Phospho-D-glycerate <=> 3-Phosphonooxypyruvate. 3-Phospho-D-glycerate + NAD+ <=> 3-Phosphonooxypyruvate + NADH + H+ (R01513, EC 1.1.1.95). Catalysed by D-3-phosphoglycerate dehydrogenase / 2-oxoglutarate reductase: GFS03_05175, GFS03_07370.
* L-Serine <=> Pyruvate. L-Serine <=> Pyruvate + Ammonia (R00220, EC 4.3.1.19). Catalysed by threonine dehydratase: GFS03_10375.
* 2-(2'-Methylthio)ethylmalic acid <=> 3-(2'-Methylthio)ethylmalic acid (R08620, EC 4.2.1.170). Catalysed by 3-isopropylmalate/(R)-2-methylmalate dehydratase large subunit: GFS03_02845.
* L-Homocysteine <=> L-Methionine. 5-Methyltetrahydropteroyltri-L-glutamate + L-Homocysteine <=> Tetrahydropteroyltri-L-glutamate + L-Methionine (R04405, EC 2.1.1.14). Catalysed by 5-methyltetrahydropteroyltriglutamate--homocysteine methyltransferase: GFS03_09525, GFS03_09530.
* D-Glycerate <=> 2-Phospho-D-glycerate. D-Glycerate + ATP <=> 2-Phospho-D-glycerate + ADP (R08572, EC 2.7.1.165). Catalysed by glycerate 2-kinase: GFS03_08425.
* 2-Phospho-D-glycerate <=> Phosphoenolpyruvate. 2-Phospho-D-glycerate <=> Phosphoenolpyruvate + H2O (R00658, EC 4.2.1.11). Catalysed by enolase 1/2/3: GFS03_07330.
* 2-Phospho-D-glycerate <=> 3-Phospho-D-glycerate (R01518, EC 5.4.2.11, 5.4.2.12). Catalysed by 2,3-bisphosphoglycerate-dependent phosphoglycerate mutase: GFS03_01800; 2,3-bisphosphoglycerate-independent phosphoglycerate mutase: GFS03_09480.
* Ammonia <=> L-Glutamine. L-Glutamine + H2O <=> L-Glutamate + Ammonia (R00256, EC 3.5.1.2, 6.3.5.5). Catalysed by carbamoyl-phosphate synthase large subunit: carB; carbamoyl-phosphate synthase small subunit: carA; phosphoribosylformylglycinamidine synthase subunit PurQ / glutaminase: purQ (GFS03_08585).
* L-Proline <=> (S)-1-Pyrroline-5-carboxylate. L-Proline + NAD+ <=> (S)-1-Pyrroline-5-carboxylate + NADH + H+ (R01248, EC 1.5.1.2). Catalysed by pyrroline-5-carboxylate reductase: GFS03_09115.
* L-Proline <=> (S)-1-Pyrroline-5-carboxylate. L-Proline + NADP+ <=> (S)-1-Pyrroline-5-carboxylate + NADPH + H+ (R01251, EC 1.5.1.2). Catalysed by pyrroline-5-carboxylate reductase: GFS03_09115.
* ATP + Glycerol <=> ADP + sn-Glycerol 3-phosphate (R00847, EC 2.7.1.30). Catalysed by glycerol kinase: glpK (GFS03_03135).
* ADP <=> ATP. ATP + H2O <=> ADP + Orthophosphate (R00086, EC 3.6.1.15). Catalysed by nucleoside-triphosphatase: GFS03_01465.
* ADP <=> ATP. ATP + NDP <=> ADP + Nucleoside triphosphate (R00331, EC 2.7.4.6). Catalysed by nucleoside-diphosphate kinase: GFS03_10465.
* S-Adenosylmethioninamine + Putrescine <=> Spermidine. S-Adenosylmethioninamine + Putrescine <=> 5'-Methylthioadenosine + Spermidine (R01920, EC 2.5.1.16). Catalysed by spermidine synthase: speE (GFS03_07755).
* sn-Glycerol 3-phosphate <=> Glycerone phosphate. sn-Glycerol 3-phosphate + FAD <=> Glycerone phosphate + FADH2 (R00848, EC 1.1.5.3). Catalysed by glycerol-3-phosphate dehydrogenase: GFS03_03130; glycerol-3-phosphate dehydrogenase subunit C: GFS03_00845.
* 2-Polyprenyl-6-methoxy-1,4-benzoquinone <=> 2-Polyprenyl-3-methyl-6-methoxy-1,4-benzoquinone. 2-Polyprenyl-6-methoxy-1,4-benzoquinone + S-Adenosyl-L-methionine <=> 2-Polyprenyl-3-methyl-6-methoxy-1,4-benzoquinone + S-Adenosyl-L-homocysteine (R08774). Catalysed by demethylmenaquinone methyltransferase / 2-methoxy-6-polyprenyl-1,4-benzoquinol methylase: GFS03_05590.
* D-Fructose 1,6-bisphosphate <=> Glycerone phosphate + D-Glyceraldehyde 3-phosphate (R01068, EC 4.1.2.13). Catalysed by fructose 1,6-bisphosphate aldolase/phosphatase: GFS03_10160; fructose-bisphosphate aldolase, class I: GFS03_11655.
* D-Glyceraldehyde 3-phosphate <=> Glycerone phosphate (R01015, EC 5.3.1.1). Catalysed by triosephosphate isomerase (TIM): tpiA (GFS03_01110).
* D-Glyceraldehyde 3-phosphate <=> 3-Phospho-D-glyceroyl phosphate. D-Glyceraldehyde 3-phosphate + Orthophosphate + NAD+ <=> 3-Phospho-D-glyceroyl phosphate + NADH + H+ (R01061, EC 1.2.1.59). Catalysed by glyceraldehyde-3-phosphate dehydrogenase (NAD(P)+) (phosphorylating): GFS03_08975.
* D-Glyceraldehyde 3-phosphate <=> 3-Phospho-D-glyceroyl phosphate. D-Glyceraldehyde 3-phosphate + Orthophosphate + NADP+ <=> 3-Phospho-D-glyceroyl phosphate + NADPH + H+ (R01063, EC 1.2.1.59). Catalysed by glyceraldehyde-3-phosphate dehydrogenase (NAD(P)+) (phosphorylating): GFS03_08975.
* D-Glyceraldehyde 3-phosphate + D-Fructose 6-phosphate <=> D-Erythrose 4-phosphate + D-Xylulose 5-phosphate. D-Fructose 6-phosphate + D-Glyceraldehyde 3-phosphate <=> D-Erythrose 4-phosphate + D-Xylulose 5-phosphate (R01067, EC 2.2.1.1). Catalysed by transketolase: GFS03_10080, GFS03_10085.
* D-Glyceraldehyde 3-phosphate + Sedoheptulose 7-phosphate <=> D-Xylulose 5-phosphate + D-Ribose 5-phosphate. Sedoheptulose 7-phosphate + D-Glyceraldehyde 3-phosphate <=> D-Ribose 5-phosphate + D-Xylulose 5-phosphate (R01641, EC 2.2.1.1). Catalysed by transketolase: GFS03_10080, GFS03_10085.
* D-Ribose 5-phosphate <=> 5-Phospho-alpha-D-ribose 1-diphosphate. ATP + D-Ribose 5-phosphate <=> AMP + 5-Phospho-alpha-D-ribose 1-diphosphate (R01049, EC 2.7.6.1). Catalysed by ribose-phosphate pyrophosphokinase: prs (GFS03_06705).
* D-Ribose 5-phosphate <=> D-Ribulose 5-phosphate (R01056, EC 5.3.1.6). Catalysed by ribose 5-phosphate isomerase A: rpiA (GFS03_06995).
* D-Fructose 6-phosphate <=> D-Fructose 1,6-bisphosphate. D-Fructose 1,6-bisphosphate + H2O <=> D-Fructose 6-phosphate + Orthophosphate (R00762, EC 3.1.3.11). Catalysed by fructose 1,6-bisphosphate aldolase/phosphatase: GFS03_10160.
* L-2-Aminoadipate <=> 2-Oxoadipate. L-2-Aminoadipate + 2-Oxoglutarate <=> 2-Oxoadipate + L-Glutamate (R01939, EC 2.6.1.39). Catalysed by 2-aminoadipate transaminase: GFS03_11050.
* 2-Oxoadipate <=> Glutaryl-CoA. 2-Oxoadipate + CoA + NAD+ <=> Glutaryl-CoA + CO2 + NADH + H+ (R01933, EC 1.2.1.-). Catalysed by dihydrolipoyl dehydrogenase: GFS03_01235, GFS03_06345.
* Indole <=> L-Tryptophan. L-Serine + Indole <=> L-Tryptophan + H2O (R00674, EC 4.2.1.20). Catalysed by tryptophan synthase alpha chain: GFS03_07445; tryptophan synthase beta chain: GFS03_06255, GFS03_07450.
* S-Adenosyl-L-methionine <=> S-Adenosylmethioninamine. S-Adenosyl-L-methionine + H+ <=> S-Adenosylmethioninamine + CO2 (R00178, EC 4.1.1.50). Catalysed by S-adenosylmethionine decarboxylase: speD (GFS03_08795), speD (GFS03_09010).
* L-Arginine <=> L-Citrulline. L-Arginine + H2O <=> L-Citrulline + Ammonia (R00552, EC 3.5.3.6). Catalysed by arginine deiminase: GFS03_06245.
* Agmatine <=> Putrescine. Agmatine + H2O <=> Putrescine + Urea (R01157, EC 3.5.3.11). Catalysed by agmatinase: speB (GFS03_09350).
* Propanoyl-CoA <=> (S)-Methylmalonyl-CoA. ATP + Propanoyl-CoA + HCO3- <=> ADP + Orthophosphate + (S)-Methylmalonyl-CoA (R01859, EC 6.4.1.3). Catalysed by acetyl-CoA/propionyl-CoA carboxylase: GFS03_02820; acetyl-CoA/propionyl-CoA carboxylase: GFS03_02810; biotin carboxyl carrier protein: GFS03_02815.
* Prephenate <=> 3-(4-Hydroxyphenyl)pyruvate. Prephenate + NAD+ <=> 3-(4-Hydroxyphenyl)pyruvate + CO2 + NADH + H+ (R01728, EC 1.3.1.12). Catalysed by chorismate mutase / prephenate dehydrogenase: GFS03_10075.
* Isocitrate <=> Oxalosuccinate. Isocitrate + NADP+ <=> Oxalosuccinate + NADPH + H+ (R01899, EC 1.1.1.42). Catalysed by isocitrate dehydrogenase: GFS03_01535.
* Oxalosuccinate <=> 2-Oxoglutarate. Oxalosuccinate <=> 2-Oxoglutarate + CO2 (R00268, EC 1.1.1.42). Catalysed by isocitrate dehydrogenase: GFS03_01535.
* (S)-Malate <=> Fumarate. (S)-Malate <=> Fumarate + H2O (R01082, EC 4.2.1.2). Catalysed by fumarate hydratase, class II: GFS03_06555.
* D-Glucose 1-phosphate <=> alpha-D-Glucose 6-phosphate (R00959, EC 5.4.2.2). Catalysed by phosphomannomutase / phosphoglucomutase: glmM.
* alpha-D-Glucose 6-phosphate <=> beta-D-Glucose 6-phosphate (R02739, EC 5.3.1.9). Catalysed by glucose/mannose-6-phosphate isomerase: GFS03_02005.
* alpha-D-Glucose 6-phosphate <=> beta-D-Fructose 6-phosphate (R02740, EC 5.3.1.9). Catalysed by glucose/mannose-6-phosphate isomerase: GFS03_02005.
* alpha-D-Glucose 6-phosphate <=> D-Fructose 6-phosphate (R13199, EC 5.3.1.9). Catalysed by glucose/mannose-6-phosphate isomerase: GFS03_02005.
* D-Glucose 1-phosphate <=> D-Glucose 6-phosphate (R08639, EC 5.4.2.2). Catalysed by phosphomannomutase / phosphoglucomutase: glmM.
* D-Glucose <=> D-Glucono-1,5-lactone. D-Glucose + NADP+ <=> D-Glucono-1,5-lactone + NADPH + H+ (R07147, EC 1.1.1.359). Catalysed by aldose 1-dehydrogenase [NAD(P)+]: GFS03_11745, GFS03_12475, GFS03_12660.
* D-Glucose 6-phosphate <=> D-Fructose 6-phosphate (R00771, EC 5.3.1.9). Catalysed by glucose/mannose-6-phosphate isomerase: GFS03_02005.
* D-Glucose 6-phosphate <=> 1D-myo-Inositol 3-phosphate (R07324, EC 5.5.1.4). Catalysed by myo-inositol-1-phosphate synthase: GFS03_07460, GFS03_09930.
* 1D-myo-Inositol 3-phosphate <=> myo-Inositol. 1D-myo-Inositol 3-phosphate + H2O <=> myo-Inositol + Orthophosphate (R01187, EC 3.1.3.25). Catalysed by myo-inositol-1(or 4)-monophosphatase: GFS03_02595.
* Starch <=> D-Glucose 1-phosphate. Starch + Orthophosphate <=> Amylose + D-Glucose 1-phosphate (R02111, EC 2.4.1.1). Catalysed by glycogen phosphorylase: GFS03_03205.
* Starch <=> Maltose + Dextrin. Starch <=> Dextrin + Maltose (R02112, EC 3.2.1.1). Catalysed by alpha-amylase: GFS03_06960.
* Maltodextrin <=> Maltose. Maltodextrin + H2O <=> Maltose (R11262, EC 3.2.1.1). Catalysed by alpha-amylase: GFS03_06960.
* O-Succinyl-L-homoserine <=> Succinate + L-Cystathionine. O-Succinyl-L-homoserine + L-Cysteine <=> L-Cystathionine + Succinate (R03260, EC 2.5.1.48). Catalysed by cystathionine gamma-synthase: GFS03_02375.
* Succinate <=> Succinyl-CoA. ATP + Succinate + CoA <=> ADP + Orthophosphate + Succinyl-CoA (R00405, EC 6.2.1.5). Catalysed by succinyl-CoA synthetase alpha subunit: sucD (GFS03_02940); succinyl-CoA synthetase beta subunit: GFS03_02935.
* Succinate <=> Fumarate. Quinone + Succinate <=> Hydroquinone + Fumarate (R02164, EC 1.3.5.1). Catalysed by succinate dehydrogenase flavoprotein subunit: GFS03_02325; succinate dehydrogenase iron-sulfur subunit: GFS03_02330; succinate dehydrogenase cytochrome b subunit: GFS03_02335; succinate dehydrogenase subunit D: GFS03_02340.
* L-Threonine <=> 2-Oxobutanoate. L-Threonine <=> 2-Oxobutanoate + Ammonia (R00996, EC 4.3.1.19). Catalysed by threonine dehydratase: GFS03_10375.
* Penicillin <=> 6-Aminopenicillanate. Penicillin + H2O <=> Carboxylate + 6-Aminopenicillanate (R02170, EC 3.5.1.11). Catalysed by penicillin G amidase: GFS03_05240.
* Aminofructose 6-phosphate <=> Iminoerythrose 4-phosphate. Aminofructose 6-phosphate + D-Ribose 5-phosphate <=> Iminoerythrose 4-phosphate + Sedoheptulose 7-phosphate (R06590, EC 2.2.1.1). Catalysed by transketolase: GFS03_10080, GFS03_10085.
* AMP <=> ADP. ATP + AMP <=> 2 ADP (R00127, EC 2.7.4.3). Catalysed by adenylate kinase: GFS03_08090; adenylate kinase: GFS03_09250.
* L-Asparagine <=> L-Aspartate. L-Asparagine + H2O <=> L-Aspartate + Ammonia (R00485, EC 3.5.1.1). Catalysed by L-asparaginase / beta-aspartyl-peptidase: GFS03_02285.
* Sulfate <=> Adenylyl sulfate. ATP + Sulfate <=> Diphosphate + Adenylyl sulfate (R00529, EC 2.7.7.4). Catalysed by sulfate adenylyltransferase: sat (GFS03_12960).
* Ethanol <=> Acetaldehyde. Ethanol + NAD+ <=> Acetaldehyde + NADH + H+ (R00754, EC 1.1.1.1). Catalysed by alcohol dehydrogenase: GFS03_03490; alcohol dehydrogenase, propanol-preferring: GFS03_03020, GFS03_03215, GFS03_05210.
* 5-Phosphoribosylamine <=> 5-Phospho-alpha-D-ribose 1-diphosphate. 5-Phosphoribosylamine + Diphosphate + L-Glutamate <=> L-Glutamine + 5-Phospho-alpha-D-ribose 1-diphosphate + H2O (R01072, EC 2.4.2.14). Catalysed by amidophosphoribosyltransferase: GFS03_08570, purF (GFS03_08575).
* Butanoyl-CoA <=> Crotonoyl-CoA. Butanoyl-CoA + FAD <=> FADH2 + Crotonoyl-CoA (R01175, EC 1.3.8.7). Catalysed by acyl-CoA dehydrogenase: GFS03_12005.
* alpha-D-Glucose <=> beta-D-Glucose (R01602, EC 5.1.3.3). Catalysed by aldose 1-epimerase: GFS03_00375.
* Bilirubin beta-diglucuronide <=> D-Urobilinogen. Bilirubin beta-diglucuronide + 2 H2O + 3 Reduced acceptor <=> D-Urobilinogen + 2 D-Glucuronate + 3 Acceptor (R04979, EC 3.2.1.31). Catalysed by beta-glucuronidase: GFS03_12495.
* (S)-3-Hydroxybutanoyl-CoA <=> Crotonoyl-CoA. (S)-3-Hydroxybutanoyl-CoA <=> Crotonoyl-CoA + H2O (R03026, EC 4.2.1.17). Catalysed by enoyl-CoA hydratase: GFS03_00940.
* (S)-2-Methylbutanoyl-CoA <=> 2-Methylbut-2-enoyl-CoA. (S)-2-Methylbutanoyl-CoA + Acceptor <=> 2-Methylbut-2-enoyl-CoA + Reduced acceptor (R03172, EC 1.3.8.7). Catalysed by acyl-CoA dehydrogenase: GFS03_12005.
* 5-Phosphoribosylamine <=> 5'-Phosphoribosylglycinamide. ATP + 5-Phosphoribosylamine + Glycine <=> ADP + Orthophosphate + 5'-Phosphoribosylglycinamide (R04144, EC 6.3.4.13). Catalysed by phosphoribosylamine---glycine ligase: GFS03_08565.
* 5'-Phosphoribosyl-N-formylglycinamide <=> 2-(Formamido)-N1-(5'-phosphoribosyl)acetamidine. ATP + 5'-Phosphoribosyl-N-formylglycinamide + L-Glutamine + H2O <=> ADP + Orthophosphate + 2-(Formamido)-N1-(5'-phosphoribosyl)acetamidine + L-Glutamate (R04463, EC 6.3.5.3). Catalysed by phosphoribosylformylglycinamidine synthase subunit PurS: purS (GFS03_08590); phosphoribosylformylglycinamidine synthase subunit PurQ / glutaminase: purQ; phosphoribosylformylglycinamidine synthase subunit PurL: purL (GFS03_08580).
* 2-(Formamido)-N1-(5'-phosphoribosyl)acetamidine <=> Aminoimidazole ribotide. ATP + 2-(Formamido)-N1-(5'-phosphoribosyl)acetamidine <=> ADP + Orthophosphate + Aminoimidazole ribotide (R04208, EC 6.3.3.1). Catalysed by phosphoribosylformylglycinamidine cyclo-ligase: GFS03_08560.
* Aminoimidazole ribotide <=> 5-Carboxyamino-1-(5-phospho-D-ribosyl)imidazole. ATP + Aminoimidazole ribotide + HCO3- <=> ADP + Orthophosphate + 5-Carboxyamino-1-(5-phospho-D-ribosyl)imidazole (R07404, EC 6.3.4.18). Catalysed by 5-(carboxyamino)imidazole ribonucleotide synthase: GFS03_06585.
* 5-Carboxyamino-1-(5-phospho-D-ribosyl)imidazole <=> 1-(5-Phospho-D-ribosyl)-5-amino-4-imidazolecarboxylate (R07405, EC 5.4.99.18). Catalysed by 5-(carboxyamino)imidazole ribonucleotide mutase: purE (GFS03_06590).
* 1-(5-Phospho-D-ribosyl)-5-amino-4-imidazolecarboxylate <=> 1-(5'-Phosphoribosyl)-5-amino-4-(N-succinocarboxamide)-imidazole. ATP + 1-(5-Phospho-D-ribosyl)-5-amino-4-imidazolecarboxylate + L-Aspartate <=> ADP + Orthophosphate + 1-(5'-Phosphoribosyl)-5-amino-4-(N-succinocarboxamide)-imidazole (R04591, EC 6.3.2.6). Catalysed by phosphoribosylaminoimidazole-succinocarboxamide synthase: GFS03_08595.
* 1-(5'-Phosphoribosyl)-5-amino-4-(N-succinocarboxamide)-imidazole <=> 1-(5'-Phosphoribosyl)-5-amino-4-imidazolecarboxamide. 1-(5'-Phosphoribosyl)-5-amino-4-(N-succinocarboxamide)-imidazole <=> Fumarate + 1-(5'-Phosphoribosyl)-5-amino-4-imidazolecarboxamide (R04559, EC 4.3.2.2). Catalysed by adenylosuccinate lyase: GFS03_10410.
* 1-(5'-Phosphoribosyl)-5-amino-4-imidazolecarboxamide <=> 1-(5'-Phosphoribosyl)-5-formamido-4-imidazolecarboxamide. Formate + ATP + 1-(5'-Phosphoribosyl)-5-amino-4-imidazolecarboxamide <=> ADP + Orthophosphate + 1-(5'-Phosphoribosyl)-5-formamido-4-imidazolecarboxamide (R06975, EC 6.3.4.23). Catalysed by 5-formaminoimidazole-4-carboxamide-1-(beta)-D-ribofuranosyl 5'-monophosphate synthetase: GFS03_10400, GFS03_10405.
* 5'-Phosphoribosylglycinamide <=> 5'-Phosphoribosyl-N-formylglycinamide. Formate + ATP + 5'-Phosphoribosylglycinamide <=> ADP + Orthophosphate + 5'-Phosphoribosyl-N-formylglycinamide (R06974, EC 6.3.1.21). Catalysed by phosphoribosylglycinamide formyltransferase 2: purT (GFS03_11410).
* (2S,3S)-3-Hydroxy-2-methylbutanoyl-CoA <=> 2-Methylbut-2-enoyl-CoA. (2S,3S)-3-Hydroxy-2-methylbutanoyl-CoA <=> 2-Methylbut-2-enoyl-CoA + H2O (R04204, EC 4.2.1.17). Catalysed by enoyl-CoA hydratase: GFS03_00940.
* 2-Octaprenyl-6-methoxy-1,4-benzoquinone <=> 2-Octaprenyl-3-methyl-6-methoxy-1,4-benzoquinone. 2-Octaprenyl-6-methoxy-1,4-benzoquinone + S-Adenosyl-L-methionine <=> 2-Octaprenyl-3-methyl-6-methoxy-1,4-benzoquinone + S-Adenosyl-L-homocysteine (R04990). Catalysed by demethylmenaquinone methyltransferase / 2-methoxy-6-polyprenyl-1,4-benzoquinol methylase: GFS03_05590.
* Sucrose <=> D-Fructose. Sucrose + H2O <=> D-Fructose + D-Glucose (R00801, EC 3.2.1.20). Catalysed by alpha-glucosidase: GFS03_12435.
* Links UDP-glucose and UDP-6-sulfoquinovose. UDP-glucose + Sulfite <=> UDP-6-sulfoquinovose + H2O (R05775, EC 3.13.1.1). Catalysed by UDP-sulfoquinovose synthase: GFS03_01150.
* Enzyme N6-(dihydrolipoyl)lysine + NAD+ <=> Enzyme N6-(lipoyl)lysine + NADH + H+ (R07618, EC 1.8.1.4). Catalysed by dihydrolipoyl dehydrogenase: GFS03_01235, GFS03_06345.

Other genes on the map:
* GFS03_10860: [LysW]-aminoadipate/[LysW]-glutamate kinase [K05828; EC 2.7.2.17, 2.7.2.19]
* GFS03_10865: N-acetyl-gamma-glutamyl-phosphate reductase [K05829; EC 1.2.1.103, 1.2.1.106]
* GFS03_10840: acetylornithine/succinylornithine family transaminase [K05830; EC 2.6.1.118, 2.6.1.124]

Modules complete in this genome:
* Tryptophan biosynthesis, chorismate => tryptophan (M00023)
* C10-C20 isoprenoid biosynthesis, bacteria (M00364)
* C10-C20 isoprenoid biosynthesis, archaea (M00365)
* Glyoxylate cycle (M00012)
* Threonine biosynthesis, aspartate => homoserine => threonine (M00018)
* C5 isoprenoid biosynthesis, mevalonate pathway (M00095)
* Leucine biosynthesis, 2-oxoisovalerate => 2-oxoisocaproate (M00432)

Related pathways:
* Glycolysis / Gluconeogenesis; Citrate cycle (TCA cycle); Pentose phosphate pathway; Ascorbate and aldarate metabolism; Ubiquinone and other terpenoid-quinone biosynthesis; Arginine biosynthesis; Purine metabolism; Alanine, aspartate and glutamate metabolism; Glycine, serine and threonine metabolism; Monobactam biosynthesis; Cysteine and methionine metabolism; Valine, leucine and isoleucine degradation; Valine, leucine and isoleucine biosynthesis; Lysine biosynthesis; Histidine metabolism; Tryptophan metabolism; Phenylalanine, tyrosine and tryptophan biosynthesis; Novobiocin biosynthesis; Cyanoamino acid metabolism; Starch and sucrose metabolism; Streptomycin biosynthesis; Polyketide sugar unit biosynthesis; Glycerophospholipid metabolism; alpha-Linolenic acid metabolism; Glyoxylate and dicarboxylate metabolism; Butanoate metabolism; Riboflavin metabolism; Pantothenate and CoA biosynthesis; Porphyrin metabolism; Terpenoid backbone biosynthesis
